palmitoleate biosynthesis III (cyanobacteria) in an organism or community that the file does not name
Subsystem of GCF_000203855.3_ASM20385v3_genomic (zimmmermann-kogadeeva-group/GEMsembler), a genome-scale metabolic model of an organism or community that the file does not name. It holds 17 reactions.

- Acyl-CoA + 2-Acyl-sn-glycerol 3-phosphate => H+ + CoA + 1,2-diacyl-sn-glycerol 3-phosphate in the cytosol. Acyl-CoA:2-acyl-sn-glycerol-3-phosphate O-acyltransferase (EC 2.3.1.51), no gene assigned.
- H+ + Dodecanoyl-ACP + 1-dodecanoyl-sn-glycerol 3-phosphate => ACP + 1,2-didodecanoyl-sn-glycerol 3-phosphate in the cytosol. 1-tetradecanoyl-sn-glycerol 3-phosphate O-acyltransferase (n-C12:0) (EC 2.3.1.51), no gene assigned.
- H+ + Myristoyl-ACP + 1-tetradecanoyl-sn-glycerol 3-phosphate <=> ACP + 1,2-ditetradecanoyl-sn-glycerol 3-phosphate in the cytosol. 1-tetradecanoyl-sn-glycerol 3-phosphate O-acyltransferase (n-C14:0) (EC 2.3.1.51), no gene assigned.
- Tetradecenoyl-ACP + 1-tetradec-7-enoyl-sn-glycerol 3-phosphate => ACP + 1,2-ditetradec-7-enoyl-sn-glycerol 3-phosphate in the cytosol. 1-tetradec-7-enoyl-sn-glycerol 3-phosphate O-acyltransferase (n-C14:1) (EC 2.3.1.51), no gene assigned.
- Palmitoyl-ACP + 1-hexadecanoyl-sn-glycerol 3-phosphate => ACP + 1,2-dihexadecanoyl-sn-glycerol 3-phosphate in the cytosol. 1-hexadecanoyl-sn-glycerol 3-phosphate O-acyltransferase (n-C16:0) (EC 2.3.1.51), no gene assigned.
- Hexadecenoyl-ACP + 1-hexadec-9-enoyl-sn-glycerol 3-phosphate => ACP + 1,2-dihexadec-9-enoyl-sn-glycerol 3-phosphate in the cytosol. 1-hexadec-7-enoyl-sn-glycerol 3-phosphate O-acyltransferase (n-C16:1) (EC 2.3.1.51), no gene assigned.
- H+ + Octadecanoyl-ACP + 1-octadecanoyl-sn-glycerol 3-phosphate => ACP + 1,2-dioctadecanoyl-sn-glycerol 3-phosphate in the cytosol. 1-octadecanoyl-sn-glycerol 3-phosphate O-acyltransferase (n-C18:0) (EC 2.3.1.51), no gene assigned.
- Octadecenoyl-ACP + 1-octadec-11-enoyl-sn-glycerol 3-phosphate => ACP + 1,2-dioctadec-11-enoyl-sn-glycerol 3-phosphate in the cytosol. 1-octadec-7-enoyl-sn-glycerol 3-phosphate O-acyltransferase (n-C18:1) (EC 2.3.1.51), no gene assigned.
- Palmitoyl-CoA + 1-hexadecanoyl-sn-glycerol 3-phosphate => CoA + 1,2-dihexadecanoyl-sn-glycerol 3-phosphate in the cytosol. palmitoyl-1-acylglycerol-3-phosphate O-acyltransferase (EC 2.3.1.51), no gene assigned.
- H+ + Myristoyl-CoA + 1-tetradecanoyl-sn-glycerol 3-phosphate => CoA + 1,2-ditetradecanoyl-sn-glycerol 3-phosphate in the cytosol. myristoyl-1-acylglycerol-3-phosphate O-acyltransferase (EC 2.3.1.51), no gene assigned.
- H+ + strcoa + 1-octadecanoyl-sn-glycerol 3-phosphate => CoA + 1,2-dioctadecanoyl-sn-glycerol 3-phosphate in the cytosol. stearoyl-1-acylglycerol-3-phosphate O-acyltransferase (EC 2.3.1.51), no gene assigned.
- fa11coa + 1-isoheptadecanoyl-sn-glycerol 3-phosphate => H+ + CoA + 1,2-diisoheptadecanoyl-sn-glycerol 3-phosphate in the cytosol. isoheptadecanoyl-1-acylglycerol-3-phosphate O-acyltransferase (EC 2.3.1.51), no gene assigned.
- fa12coa + 1-anteisoheptadecanoyl-sn-glycerol 3-phosphate => H+ + CoA + 1,2-dianteisoheptadecanoyl-sn-glycerol 3-phosphate in the cytosol. anteisoheptadecanoyl-1-acylglycerol-3-phosphate O-acyltransferase (EC 2.3.1.51), no gene assigned.
- fa1coa + 1-isotetradecanoyl-sn-glycerol 3-phosphate => H+ + CoA + 1,2-diisotetradecanoyl-sn-glycerol 3-phosphate in the cytosol. isotetradecanoyl-1-acylglycerol-3-phosphate O-acyltransferase (EC 2.3.1.51), no gene assigned.
- fa3coa + 1-isopentadecanoyl-sn-glycerol 3-phosphate => H+ + CoA + 1,2-diisopentadecanoyl-sn-glycerol 3-phosphate in the cytosol. isopentadecanoyl-1-acylglycerol-3-phosphate O-acyltransferase (EC 2.3.1.51), no gene assigned.
- fa4coa + 1-anteisopentadecanoyl-sn-glycerol 3-phosphate => H+ + CoA + 1,2-dianteisopentadecanoyl-sn-glycerol 3-phosphate in the cytosol. anteisopentadecanoyl-1-acylglycerol-3-phosphate O-acyltransferase (EC 2.3.1.51), no gene assigned.
- fa6coa + 1-isohexadecanoyl-sn-glycerol 3-phosphate => H+ + CoA + 1,2-diisohexadecanoyl-sn-glycerol 3-phosphate in the cytosol. isohexadecanoyl-1-acylglycerol-3-phosphate O-acyltransferase (EC 2.3.1.51), no gene assigned.